# Fatty acid metabolism - Chlamydia pneumoniae TW-183
KEGG pathway cpt01212
Organism: Chlamydia pneumoniae TW-183 (Prokaryotes > Bacteria > Chlamydiota > Chlamydia)
Projected from a reference pathway through KEGG orthologs, so not all of it need apply to this organism.
Class: Pathway map

Fatty acid biosynthesis, elongation (module M00083, complete in this genome)
(1) Acetyl-[acyl-carrier protein] + Malonyl-[acyl-carrier protein] => Acetoacetyl-[acp]. Acetyl-[acyl-carrier protein] + Malonyl-[acyl-carrier protein] <=> Acetoacetyl-[acp] + CO2 + Acyl-carrier protein (R04355, EC 2.3.1.179). Catalysed by 3-oxoacyl-[acyl-carrier-protein] synthase II: CpB0948.
(2) Acetoacetyl-[acp] => (3R)-3-Hydroxybutanoyl-[acyl-carrier protein]. (3R)-3-Hydroxybutanoyl-[acyl-carrier protein] + NADP+ <=> Acetoacetyl-[acp] + NADPH + H+ (R04533, EC 1.1.1.100). Catalysed by 3-oxoacyl-[acyl-carrier protein] reductase: CpB0305.
(3) (3R)-3-Hydroxybutanoyl-[acyl-carrier protein] => But-2-enoyl-[acyl-carrier protein]. (3R)-3-Hydroxybutanoyl-[acyl-carrier protein] <=> But-2-enoyl-[acyl-carrier protein] + H2O (R04428, EC 4.2.1.59). Catalysed by 3-hydroxyacyl-[acyl-carrier-protein] dehydratase: CpB0677.
(4) But-2-enoyl-[acyl-carrier protein] => Butyryl-[acp]. Butyryl-[acp] + NAD+ <=> But-2-enoyl-[acyl-carrier protein] + NADH + H+ (R04429, EC 1.3.1.9). Catalysed by enoyl-[acyl-carrier protein] reductase I: CpB0421. Alternatively: Butyryl-[acp] + NADP+ <=> But-2-enoyl-[acyl-carrier protein] + NADPH + H+ (R04430, EC 1.3.1.10). Catalysed by enoyl-[acyl-carrier protein] reductase I: CpB0421.
(5) Butyryl-[acp] + Malonyl-[acyl-carrier protein] => 3-Oxohexanoyl-[acp]. Butyryl-[acp] + Malonyl-[acyl-carrier protein] <=> 3-Oxohexanoyl-[acp] + CO2 + Acyl-carrier protein (R04952, EC 2.3.1.179). Catalysed by 3-oxoacyl-[acyl-carrier-protein] synthase II: CpB0948.
(6) 3-Oxohexanoyl-[acp] => (3R)-3-Hydroxyhexanoyl-[acyl-carrier protein]. (3R)-3-Hydroxyhexanoyl-[acyl-carrier protein] + NADP+ <=> 3-Oxohexanoyl-[acp] + NADPH + H+ (R04953, EC 1.1.1.100). Catalysed by 3-oxoacyl-[acyl-carrier protein] reductase: CpB0305.
(7) (3R)-3-Hydroxyhexanoyl-[acyl-carrier protein] => trans-Hex-2-enoyl-[acp]. (3R)-3-Hydroxyhexanoyl-[acyl-carrier protein] <=> trans-Hex-2-enoyl-[acp] + H2O (R04954, EC 4.2.1.59). Catalysed by 3-hydroxyacyl-[acyl-carrier-protein] dehydratase: CpB0677.
(8) trans-Hex-2-enoyl-[acp] => Hexanoyl-[acp]. Hexanoyl-[acp] + NAD+ <=> trans-Hex-2-enoyl-[acp] + NADH + H+ (R04955, EC 1.3.1.9). Catalysed by enoyl-[acyl-carrier protein] reductase I: CpB0421. Alternatively: Hexanoyl-[acp] + NADP+ <=> trans-Hex-2-enoyl-[acp] + NADPH + H+ (R04956, EC 1.3.1.10). Catalysed by enoyl-[acyl-carrier protein] reductase I: CpB0421.
(9) Hexanoyl-[acp] + Malonyl-[acyl-carrier protein] => 3-Oxooctanoyl-[acp]. Hexanoyl-[acp] + Malonyl-[acyl-carrier protein] <=> 3-Oxooctanoyl-[acp] + CO2 + Acyl-carrier protein (R04957, EC 2.3.1.179). Catalysed by 3-oxoacyl-[acyl-carrier-protein] synthase II: CpB0948.
(10) 3-Oxooctanoyl-[acp] => (3R)-3-Hydroxyoctanoyl-[acyl-carrier protein]. (3R)-3-Hydroxyoctanoyl-[acyl-carrier protein] + NADP+ <=> 3-Oxooctanoyl-[acp] + NADPH + H+ (R04536, EC 1.1.1.100). Catalysed by 3-oxoacyl-[acyl-carrier protein] reductase: CpB0305.
(11) (3R)-3-Hydroxyoctanoyl-[acyl-carrier protein] => trans-Oct-2-enoyl-[acp]. (3R)-3-Hydroxyoctanoyl-[acyl-carrier protein] <=> trans-Oct-2-enoyl-[acp] + H2O (R04537, EC 4.2.1.59). Catalysed by 3-hydroxyacyl-[acyl-carrier-protein] dehydratase: CpB0677.
(12) trans-Oct-2-enoyl-[acp] => Octanoyl-[acp]. Octanoyl-[acp] + NAD+ <=> trans-Oct-2-enoyl-[acp] + NADH + H+ (R04958, EC 1.3.1.9). Catalysed by enoyl-[acyl-carrier protein] reductase I: CpB0421. Alternatively: Octanoyl-[acp] + NADP+ <=> trans-Oct-2-enoyl-[acp] + NADPH + H+ (R04959, EC 1.3.1.10). Catalysed by enoyl-[acyl-carrier protein] reductase I: CpB0421.
(13) Octanoyl-[acp] + Malonyl-[acyl-carrier protein] => 3-Oxodecanoyl-[acp]. Octanoyl-[acp] + Malonyl-[acyl-carrier protein] <=> 3-Oxodecanoyl-[acp] + CO2 + Acyl-carrier protein (R04960, EC 2.3.1.179). Catalysed by 3-oxoacyl-[acyl-carrier-protein] synthase II: CpB0948.
(14) 3-Oxodecanoyl-[acp] => (3R)-3-Hydroxydecanoyl-[acyl-carrier protein]. (3R)-3-Hydroxydecanoyl-[acyl-carrier protein] + NADP+ <=> 3-Oxodecanoyl-[acp] + NADPH (R04534, EC 1.1.1.100). Catalysed by 3-oxoacyl-[acyl-carrier protein] reductase: CpB0305.
(15) (3R)-3-Hydroxydecanoyl-[acyl-carrier protein] => trans-Dec-2-enoyl-[acp]. (3R)-3-Hydroxydecanoyl-[acyl-carrier protein] <=> trans-Dec-2-enoyl-[acp] + H2O (R04535, EC 4.2.1.59). Catalysed by 3-hydroxyacyl-[acyl-carrier-protein] dehydratase: CpB0677.
(16) trans-Dec-2-enoyl-[acp] => Decanoyl-[acp]. Decanoyl-[acp] + NAD+ <=> trans-Dec-2-enoyl-[acp] + NADH + H+ (R04961, EC 1.3.1.9). Catalysed by enoyl-[acyl-carrier protein] reductase I: CpB0421. Alternatively: Decanoyl-[acp] + NADP+ <=> trans-Dec-2-enoyl-[acp] + NADPH + H+ (R04962, EC 1.3.1.10). Catalysed by enoyl-[acyl-carrier protein] reductase I: CpB0421.
(17) Decanoyl-[acp] + Malonyl-[acyl-carrier protein] => 3-Oxododecanoyl-[acp]. Decanoyl-[acp] + Malonyl-[acyl-carrier protein] <=> 3-Oxododecanoyl-[acp] + CO2 + Acyl-carrier protein (R04963, EC 2.3.1.179). Catalysed by 3-oxoacyl-[acyl-carrier-protein] synthase II: CpB0948.
(18) 3-Oxododecanoyl-[acp] => (3R)-3-Hydroxydodecanoyl-[acyl-carrier protein]. (3R)-3-Hydroxydodecanoyl-[acyl-carrier protein] + NADP+ <=> 3-Oxododecanoyl-[acp] + NADPH + H+ (R04964, EC 1.1.1.100). Catalysed by 3-oxoacyl-[acyl-carrier protein] reductase: CpB0305.
(19) (3R)-3-Hydroxydodecanoyl-[acyl-carrier protein] => trans-Dodec-2-enoyl-[acp]. (3R)-3-Hydroxydodecanoyl-[acyl-carrier protein] <=> trans-Dodec-2-enoyl-[acp] + H2O (R04965, EC 4.2.1.59). Catalysed by 3-hydroxyacyl-[acyl-carrier-protein] dehydratase: CpB0677.
(20) trans-Dodec-2-enoyl-[acp] => Dodecanoyl-[acyl-carrier protein]. Dodecanoyl-[acyl-carrier protein] + NAD+ <=> trans-Dodec-2-enoyl-[acp] + NADH + H+ (R04724, EC 1.3.1.9). Catalysed by enoyl-[acyl-carrier protein] reductase I: CpB0421. Alternatively: Dodecanoyl-[acyl-carrier protein] + NADP+ <=> trans-Dodec-2-enoyl-[acp] + NADPH + H+ (R04725, EC 1.3.1.10). Catalysed by enoyl-[acyl-carrier protein] reductase I: CpB0421.
(21) Dodecanoyl-[acyl-carrier protein] + Malonyl-[acyl-carrier protein] => 3-Oxotetradecanoyl-[acp]. Dodecanoyl-[acyl-carrier protein] + Malonyl-[acyl-carrier protein] <=> 3-Oxotetradecanoyl-[acp] + CO2 + Acyl-carrier protein (R04726, EC 2.3.1.179). Catalysed by 3-oxoacyl-[acyl-carrier-protein] synthase II: CpB0948.
(22) 3-Oxotetradecanoyl-[acp] => (3R)-3-Hydroxytetradecanoyl-[acyl-carrier protein]. (3R)-3-Hydroxytetradecanoyl-[acyl-carrier protein] + NADP+ <=> 3-Oxotetradecanoyl-[acp] + NADPH + H+ (R04566, EC 1.1.1.100). Catalysed by 3-oxoacyl-[acyl-carrier protein] reductase: CpB0305.
(23) (3R)-3-Hydroxytetradecanoyl-[acyl-carrier protein] => trans-Tetradec-2-enoyl-[acp]. (3R)-3-Hydroxytetradecanoyl-[acyl-carrier protein] <=> trans-Tetradec-2-enoyl-[acp] + H2O (R04568, EC 4.2.1.59). Catalysed by 3-hydroxyacyl-[acyl-carrier-protein] dehydratase: CpB0677.
(24) trans-Tetradec-2-enoyl-[acp] => Tetradecanoyl-[acp]. Tetradecanoyl-[acp] + NAD+ <=> trans-Tetradec-2-enoyl-[acp] + NADH + H+ (R04966, EC 1.3.1.9). Catalysed by enoyl-[acyl-carrier protein] reductase I: CpB0421. Alternatively: Tetradecanoyl-[acp] + NADP+ <=> trans-Tetradec-2-enoyl-[acp] + NADPH + H+ (R04967, EC 1.3.1.10). Catalysed by enoyl-[acyl-carrier protein] reductase I: CpB0421.
(25) Tetradecanoyl-[acp] + Malonyl-[acyl-carrier protein] => 3-Oxohexadecanoyl-[acp]. Tetradecanoyl-[acp] + Malonyl-[acyl-carrier protein] <=> 3-Oxohexadecanoyl-[acp] + CO2 + Acyl-carrier protein (R04968, EC 2.3.1.179). Catalysed by 3-oxoacyl-[acyl-carrier-protein] synthase II: CpB0948.
(26) 3-Oxohexadecanoyl-[acp] => (3R)-3-Hydroxypalmitoyl-[acyl-carrier protein]. (3R)-3-Hydroxypalmitoyl-[acyl-carrier protein] + NADP+ <=> 3-Oxohexadecanoyl-[acp] + NADPH + H+ (R04543, EC 1.1.1.100). Catalysed by 3-oxoacyl-[acyl-carrier protein] reductase: CpB0305.
(27) (3R)-3-Hydroxypalmitoyl-[acyl-carrier protein] => trans-Hexadec-2-enoyl-[acp]. (3R)-3-Hydroxypalmitoyl-[acyl-carrier protein] <=> trans-Hexadec-2-enoyl-[acp] + H2O (R04544, EC 4.2.1.59). Catalysed by 3-hydroxyacyl-[acyl-carrier-protein] dehydratase: CpB0677.
(28) trans-Hexadec-2-enoyl-[acp] => Hexadecanoyl-[acp]. Hexadecanoyl-[acp] + NAD+ <=> trans-Hexadec-2-enoyl-[acp] + NADH + H+ (R04969, EC 1.3.1.9). Catalysed by enoyl-[acyl-carrier protein] reductase I: CpB0421. Alternatively: Hexadecanoyl-[acp] + NADP+ <=> trans-Hexadec-2-enoyl-[acp] + NADPH + H+ (R04970, EC 1.3.1.10). Catalysed by enoyl-[acyl-carrier protein] reductase I: CpB0421.

Fatty acid biosynthesis, initiation (module M00082, complete in this genome)
(1) Acetyl-CoA => Malonyl-CoA. ATP + Acetyl-CoA + HCO3- <=> ADP + Orthophosphate + Malonyl-CoA (R00742, EC 6.4.1.2). Catalysed by acetyl-CoA carboxylase, biotin carboxylase subunit: CpB0185; acetyl-CoA carboxylase carboxyl transferase subunit alpha: CpB0430; acetyl-CoA carboxylase carboxyl transferase subunit beta: CpB0059; acetyl-CoA carboxylase biotin carboxyl carrier protein: CpB0186.
(2) Malonyl-CoA => Malonyl-[acyl-carrier protein]. Malonyl-CoA + Acyl-carrier protein <=> CoA + Malonyl-[acyl-carrier protein] (R01626, EC 2.3.1.39). Catalysed by [acyl-carrier-protein] S-malonyltransferase: fabD (CpB0306).
(3) From the substrate of step 1: Acetyl-CoA => Acetyl-[acyl-carrier protein]. Reaction R01624. No gene is listed for this step.
(4) Acetyl-[acyl-carrier protein] + Malonyl-[acyl-carrier protein] => Acetoacetyl-[acp]. Reaction R04355 (CpB0948), as in step 1 of module M00083.
* Alternative to steps 3-4: Acetyl-CoA + Malonyl-[acyl-carrier protein] => Acetoacetyl-[acp]. Acetyl-CoA + Malonyl-[acyl-carrier protein] <=> Acetoacetyl-[acp] + CoA + CO2 (R10707, EC 2.3.1.180). Catalysed by 3-oxoacyl-[acyl-carrier-protein] synthase III: yjaX (CpB0307).

Further reactions
* Hexadecanoyl-[acp] => 3-Oxostearoyl-[acp]. Hexadecanoyl-[acp] + Malonyl-[acyl-carrier protein] <=> 3-Oxostearoyl-[acp] + Acyl-carrier protein + CO2 (R07762, EC 2.3.1.179). Catalysed by 3-oxoacyl-[acyl-carrier-protein] synthase II: CpB0948.
* 3-Oxostearoyl-[acp] => (3R)-3-Hydroxyoctadecanoyl-[acyl-carrier protein]. 3-Oxostearoyl-[acp] + NADPH + H+ <=> (3R)-3-Hydroxyoctadecanoyl-[acyl-carrier protein] + NADP+ (R07763, EC 1.1.1.100). Catalysed by 3-oxoacyl-[acyl-carrier protein] reductase: CpB0305.
* (3R)-3-Hydroxyoctadecanoyl-[acyl-carrier protein] => (2E)-Octadecenoyl-[acp]. (3R)-3-Hydroxyoctadecanoyl-[acyl-carrier protein] <=> (2E)-Octadecenoyl-[acp] + H2O (R07764, EC 2.3.1.-, 4.2.1.-). Catalysed by 3-hydroxyacyl-[acyl-carrier-protein] dehydratase: CpB0677.
* (2E)-Octadecenoyl-[acp] => Octadecanoyl-[acyl-carrier protein]. (2E)-Octadecenoyl-[acp] + NADH + H+ <=> Octadecanoyl-[acyl-carrier protein] + NAD+ (R07765, EC 1.3.1.9). Catalysed by enoyl-[acyl-carrier protein] reductase I: CpB0421.

Modules complete in this genome
* Fatty acid biosynthesis, initiation (M00082)
* Fatty acid biosynthesis, elongation (M00083)
